Metabolism of xenobiotics by cytochrome P450 in Coxiella burnetii
Subsystem of 777.26 (emmamglass/Bacterial_Pathogens_GENRE_Database), a genome-scale metabolic model of Coxiella burnetii. It holds 20 reactions and 4 genes.
The model file names no subsystems; reactions are grouped by the subsystem or pathway that their identifiers have in BiGG, VMH, KEGG or MetaCyc, so a group may be only a fragment of its pathway.
The model names genes by KEGG entries, such as jar:G7057_08870. These are probably homologs, not this organism's own genes.

reaction | equation | compartment | EC | gene rule | PMID
rxn32682_c: Trichloroethanol:NAD+ oxidoreductase | Chloral hydrate + NADH + H+ <-> Trichloroethanol + H2O + NAD | cytosol | 1.1.1.1 | jar:G7057_08870 or btm:MC28_2655 | -
rxn16246_c: glutathione-S-transferase | 2,3-Epoxyaflatoxin B1 + GSH <-> Aflatoxin B1exo-8,9-epoxide-GSH | cytosol | 2.5.1.18 | nfl:COO91_06148 or cbu:CBU_0819 | -
rxn04895_c: 1,1-Dichloroethylene-Epoxide:Glutathione S-(Chloroepoxyethyl)Transferase [2-(S-Glutathionyl)Acetyl-Chloride-Forming] | 2,2-Dichlorooxirane + GSH <-> 2-(S-Glutathionyl)acetyl chloride + H+ + Cl- | cytosol | 2.5.1.18 | nfl:COO91_06148 or cbu:CBU_0819 | -
rxn04903_c: Trichloroethene:Glutathione S-(1,2-Dichlorovinyl)Transferase | TCE + GSH <-> DCVG + H+ + Cl- | cytosol | 2.5.1.18 | nfl:COO91_06148 or cbu:CBU_0819 | -
rxn07181_c: 2-(S-Glutathionyl)Acetyl-Chloride:Glutathione 2-(S-Glutathionyl)Acetyltransferase | GSH + 2-(S-Glutathionyl)acetyl chloride <-> 2-(S-Glutathionyl)acetyl glutathione + H+ + Cl- | cytosol | 2.5.1.18 | nfl:COO91_06148 or cbu:CBU_0819 | -
rxn04896_c: Chloroacetyl-Chloride:Glutathione S-Chloroacetyltransferase | Chloroacetyl chloride + GSH <-> S-(2-Chloroacetyl)glutathione + H+ + Cl- | cytosol | 2.5.1.18 | nfl:COO91_06148 or cbu:CBU_0819 | -
rxn04832_c: 1-Nitro-5-Hydroxy-6-Glutathionyl-5,6-Dihydronaphthalene Glutathione-Lyase (Epoxide-Forming) | 1-Nitronaphthalene-5,6-oxide + GSH <-> 1-Nitro-5-hydroxy-6-glutathionyl-5,6-dihydronaphthalene | cytosol | 2.5.1.18 | nfl:COO91_06148 or cbu:CBU_0819 | -
rxn04830_c: 1-Nitro-7-Hydroxy-8-Glutathionyl-7,8-Dihydronaphthalene Glutathione-Lyase (Epoxide-Forming) | 1-Nitronaphthalene-7,8-oxide + GSH <-> 1-Nitro-7-hydroxy-8-glutathionyl-7,8-dihydronaphthalene | cytosol | 2.5.1.18 | nfl:COO91_06148 or cbu:CBU_0819 | -
rxn04873_c: 2,3-Dihydro-2-S-Glutathionyl-3-Hydroxy Bromobenzene Glutathione-Lyase (Epoxide-Forming) | Bromobenzene-2,3-oxide + GSH <-> 2,3-Dihydro-2-S-glutathionyl-3-hydroxy bromobenzene | cytosol | 2.5.1.18 | nfl:COO91_06148 or cbu:CBU_0819 | -
rxn15652_c: 7,8-dihydro-7-hydroxy-8-S-glutathionyl-benzo[a]pyrene hydrolase | Benzo[a]pyrene-cis-7,8-dihydrodiol + GSH <-> 7,8-Dihydro-7-hydroxy-8-S-glutathionyl-benzo[a]pyrene + H2O | cytosol | 2.5.1.18 | nfl:COO91_06148 or cbu:CBU_0819 | -
rxn04811_c: (1S)-Hydroxy-(2S)-Glutathionyl-1,2-Dihydronaphthalene Glutathione-Lyase (Epoxide-Forming) | (1S,2R)-Naphthalene epoxide + GSH <-> (1S)-Hydroxy-(2S)-glutathionyl-1,2-dihydronaphthalene | cytosol | 2.5.1.18 | nfl:COO91_06148 or cbu:CBU_0819 | -
rxn04894_c: S-(2,2-Dichloro-1-Hydroxy)Ethyl-Glutathione 2,2-Dichloroacetaldehyde-Lyase (Glutathione-Forming) | 2,2-Dichloroacetaldehyde + GSH <-> S-(2,2-Dichloro-1-hydroxy)ethyl glutathione | cytosol | 2.5.1.18 | nfl:COO91_06148 or cbu:CBU_0819 | -
rxn04886_c: 4,5-Dihydro-4-Hydroxy-5-S-Glutathionyl-Benzo[A]Pyrene Glutathione-Lyase (Epoxide-Forming) | Benzo[a]pyrene-4,5-oxide + GSH <-> 4,5-Dihydro-4-hydroxy-5-S-glutathionyl-benzo[a]pyrene | cytosol | 2.5.1.18 | nfl:COO91_06148 or cbu:CBU_0819 | -
rxn31883_c: 2-Bromoacetaldehyde:Glutathione S-(Formylmethyl)Transferase | 2-Bromoacetaldehyde + GSH <-> HBr + S-(Formylmethyl)glutathione + H+ | cytosol | 2.5.1.18 | nfl:COO91_06148 or cbu:CBU_0819 | -
rxn32152_c: 1,2-Dibromoethane:Glutathione Ethylenetransferase | 1,2-Dibromoethane + GSH <-> Glutathione episulfonium ion + H+ + 2 HBr | cytosol | 2.5.1.18 | nfl:COO91_06148 or cbu:CBU_0819 | -
rxn04810_c: (1R)-Glutathionyl-(2R)-Hydroxy-1,2-Dihydronaphthalene Glutathione-Lyase (Epoxide-Forming) | GSH + (1S,2R)-Naphthalene epoxide <-> (1R)-Glutathionyl-(2R)-hydroxy-1,2-dihydronaphthalene | cytosol | 2.5.1.18 | nfl:COO91_06148 or cbu:CBU_0819 | -
rxn04872_c: 3,4-Dihydro-3-Hydroxy-4-S-Glutathionyl Bromobenzene Glutathione-Lyase (Epoxide-Forming) | Bromobenzene-3,4-oxide + GSH <-> 3,4-Dihydro-3-hydroxy-4-S-glutathionyl bromobenzene | cytosol | 2.5.1.18 | nfl:COO91_06148 or cbu:CBU_0819 | -
rxn04833_c: 1-Nitro-5-Glutathionyl-6-Hydroxy-5,6-Dihydronaphthalene Glutathione-Lyase (Epoxide-Forming) | GSH + 1-Nitronaphthalene-5,6-oxide <-> 1-Nitro-5-glutathionyl-6-hydroxy-5,6-dihydronaphthalene | cytosol | 2.5.1.18 | nfl:COO91_06148 or cbu:CBU_0819 | -
rxn04809_c: (1R)-Hydroxy-(2R)-Glutathionyl-1,2-Dihydronaphthalene Glutathione-Lyase (Epoxide-Forming) | (1R,2S)-Naphthalene epoxide + GSH <-> (1R)-Hydroxy-(2R)-glutathionyl-1,2-dihydronaphthalene | cytosol | 2.5.1.18 | nfl:COO91_06148 or cbu:CBU_0819 | -
rxn04831_c: 1-Nitro-7-Glutathionyl-8-Hydroxy-7,8-Dihydronaphthalene Glutathione-Lyase (Epoxide-Forming) | GSH + 1-Nitronaphthalene-7,8-oxide <-> 1-Nitro-7-glutathionyl-8-hydroxy-7,8-dihydronaphthalene | cytosol | 2.5.1.18 | nfl:COO91_06148 or cbu:CBU_0819 | -

Genes: jar:G7057_08870, btm:MC28_2655, nfl:COO91_06148, cbu:CBU_0819